De Novo Triacylglycerol Biosynthesis TG(19:0/a-25:0/i-19:0) (SMP0105308, PW106349)

Organism: Rattus norvegicus
Category: Metabolic

Summary
A triglyceride (TG, triacylglycerol, TAG, or triacylglyceride) is an ester derived from glycerol and three fatty acids. Triglycerides are the main constituents of body fat in humans and other animals, as well as vegetable fat. They are also present in the blood to enable the bidirectional transference of adipose fat and blood glucose from the liver, and are a major component of human skin oils (Wikipedia). De novo biosynthesis of triglycerides is also known as the phosphatidic acid pathway, and it is mainly associated with the liver and adipose tissue. All membrane-localized enzymes are coloured dark green in the image. First, dihydroxyacetone phosphate (or glycerone phosphate) from glycolysis is used by the cytosolic enzyme glycerol-3-phosphate dehydrogenase [NAD(+)] to synthesize sn-glycerol 3-phosphate. Second, the mitochondrial outer membrane enzyme glycerol-3-phosphate acyltransferase esterifies an acyl-group to the sn-1 position of sn-glycerol 3-phosphate to form 1-acyl-sn-glycerol 3-phosphate (lysophosphatidic acid or LPA). The next three steps are localized to the endoplasmic reticulum membrane. The enzyme 1-acyl-sn-glycerol-3-phosphate acyltransferase converts LPA into phosphatidic acid (1,2-diacyl-sn-glycerol 3-phosphate) by esterifying an acyl-group to the sn-2 position of the glycerol backbone. Next, magnesium-dependent phosphatidate phosphatase catalyzes the conversion of phosphatidic acid into diacylglycerol. Last, the enzyme diacylglycerol O-acyltransferase synthesizes triacylglycerol from diacylglycerol and a fatty acyl-CoA.

Steps
1. NADH + Dihydroxyacetone phosphate + Hydrogen Ion => NAD + Glycerol 3-phosphate; catalyst: Glycerol-3-phosphate dehydrogenase [NAD(+)], cytoplasmic (Gpd1l)
2. Nonadecanoyl-CoA + Glycerol 3-phosphate => Coenzyme A + LPA(19:0/0:0); catalyst: Glycerol-3-phosphate acyltransferase 2, mitochondrial (Gpat2)
3. Transport: LPA(19:0/0:0) [Mitochondrial Outer Membrane] => LPA(19:0/0:0) [Endoplasmic Reticulum Membrane]
4. Anteisopentacosanoyl-CoA + LPA(19:0/0:0) => Coenzyme A + PA(19:0/a-25:0); catalyst: 1-acylglycerol-3-phosphate O-acyltransferase 1
5. Water + PA(19:0/a-25:0) => DG(19:0/a-25:0/0:0) + Phosphate; catalyst: Lipin 2
6. DG(19:0/a-25:0/0:0) + Isononadecanoyl-CoA => Coenzyme A + TG(19:0/a-25:0/i-19:0); catalyst: Diacylglycerol O-acyltransferase (Dgat1)

Linked pathways
Glycolysis via Dihydroxyacetone phosphate

Proteins
Glycerol-3-phosphate dehydrogenase [NAD(+)] (Gpd1l, D3ZAP9); Glycerol-3-phosphate acyltransferase 2, mitochondrial (Gpat2, D3ZI76); 1-acylglycerol-3-phosphate O-acyltransferase 1; Lipin 2; Diacylglycerol O-acyltransferase 1 (Dgat1, Q9ERM3)

Metabolites
Anteisopentacosanoyl-CoA; Coenzyme A; DG(19:0/a-25:0/0:0); Dihydroxyacetone phosphate; Glycerol 3-phosphate; Hydrogen Ion; Isononadecanoyl-CoA; LPA(19:0/0:0); NAD; NADH; Nonadecanoyl-CoA; PA(19:0/a-25:0); Phosphate; TG(19:0/a-25:0/i-19:0); Water